# Oxidative phosphorylation - Listeria monocytogenes J0161
KEGG pathway lmj00190
Organism: Listeria monocytogenes J0161 (Prokaryotes > Bacteria > Bacilli > Listeria)
Genes are placed on KEGG's reference pathway by orthology. The organism may not use every step.
Class: Metabolism > Energy metabolism

[Genes]
LMOG_01872: pyridine nucleotide-disulfide oxidoreductase [K03885; EC 1.6.5.9]
LMOG_03196: pyridine nucleotide-disulfide oxidoreductase [K03885; EC 1.6.5.9]
LMOG_01170: protoheme IX farnesyltransferase [K02257; EC 2.5.1.141]
LMOG_01169: heme
LMOG_01615: cytochrome aa3 quinol oxidase subunit IV [K02829; EC 7.1.1.5]
LMOG_01616: cytochrome aa3 quinol oxidase subunit III [K02828; EC 7.1.1.5]
LMOG_01617: cytochrome aa3 quinol oxidase subunit I [K02827; EC 7.1.1.5]
LMOG_01618: quinol oxidase AA3 [K02826; EC 7.1.1.5]
LMOG_01779: cytochrome d ubiquinol oxidase [K00425; EC 7.1.1.7]
LMOG_01780: cytochrome d ubiquinol oxidase subunit II [K00426; EC 7.1.1.7]
LMOG_01524: ATP synthase F1 alpha subunit [K02111; EC 7.1.2.2, 7.2.2.1]
LMOG_02329: ATP synthase F1 alpha subunit [K02111; EC 7.1.2.2, 7.2.2.1]
LMOG_01522: ATP synthase F1 beta subunit [K02112; EC 7.1.2.2, 7.2.2.1]
LMOG_02331: ATP synthase F1 beta subunit [K02112; EC 7.1.2.2, 7.2.2.1]
LMOG_01523: ATP synthase F1 gamma subunit [K02115]
LMOG_02330: ATP synthase F1 gamma subunit [K02115]
LMOG_01525: hypothetical protein [K02113]
LMOG_02328: ATP synthase F1 delta subunit [K02113]
LMOG_02332: ATP synthase F1 epsilon subunit [K02114]
LMOG_02325: ATP synthase F0
LMOG_02327: ATP synthase F0
LMOG_01526: ATP synthase subunit

[Modules complete in this genome]
Cytochrome aa3-600 menaquinol oxidase (M00416)
F-type ATPase, prokaryotes and chloroplasts (M00157)
